Glycine, serine, alanine, and threonine metabolism in Enterococcus faecalis Fly1
Subsystem of AGORA2 Enterococcus faecalis Fly1, a genome-scale metabolic model of Enterococcus faecalis Fly1, version 2.01. It holds 13 reactions and 18 genes.

- L-aspartate + ATP → 4-Phospho-L-aspartate + ADP in the cytosol. aspartate kinase, irreversible, encoded by 565649.5.607.peg.
- L-Aspartate 4-semialdehyde + NADP+ + phosphate ⇌ 4-Phospho-L-aspartate + H+ + NADPH in the cytosol. aspartate-semialdehyde dehydrogenase (EC 1.2.1.11), encoded by 565649.5.2229_2.peg. MetaNetX MNXR832.
- Choline + NAD+ → betaine aldehyde + H+ + NADH in the cytosol. choline dehydrogenase (EC 1.1.1.-, 1.1.1.1), encoded by WP_002377344.1 or WP_002363984.1 or EFKG_RS14520 or EFKG_RS13555 or EFKG_RS08000 or WP_002375532.1. Rhea 33054; KEGG R08557; MetaNetX MNXR96697.
- Hydrogen sulfide + L-serine → L-cysteine + H2O in the cytosol. L-Serine hydro-lyase (adding homocysteine), encoded by EFKG_RS06100. MetaNetX MNXR35532.
- S-Aminomethyldihydrolipoylprotein + 5,6,7,8-Tetrahydrofolate → Dihydrolipolprotein + 5,10-Methylenetetrahydrofolate + Ammonium in the cytosol. glycine cleavage complex (EC 2.1.2.10), encoded by (unknown gene and EFKG_RS11355) or (WP_025187279.1 or EFKG_RS0104020). MetaNetX MNXR82977.
- Dihydrolipolprotein + NAD+ → H+ + Lipoylprotein + NADH in the cytosol. glycine-cleavage complex (EC 1.8.1.4), encoded by (EFKG_RS11355 and unknown genes and EFKG_RS11355 and unknown gene). MetaNetX MNXR2572.
- L-serine + 5,6,7,8-Tetrahydrofolate → Glycine + H2O + 5,10-Methylenetetrahydrofolate in the cytosol. glycine hydroxymethyltransferase, encoded by 565649.5.2558.peg.
- L-homoserine + NAD+ ⇌ L-Aspartate 4-semialdehyde + H+ + NADH in the cytosol. homoserine dehydrogenase (NADH) (EC 1.1.1.3), encoded by 565649.5.1227.peg. MetaNetX MNXR3044.
- L-homoserine + NADP+ ⇌ L-Aspartate 4-semialdehyde + H+ + NADPH in the cytosol. homoserine dehydrogenase (NADPH) (EC 1.1.1.3), encoded by 565649.5.1227.peg. MetaNetX MNXR3045.
- ATP + L-homoserine → ADP + H+ + O-phosphonato-L-homoserine(2-) in the cytosol. homoserine kinase (EC 2.7.1.39), encoded by 565649.5.1229_6.peg. Rhea 13988; KEGG R01771; MetaNetX MNXR100737.
- H2O + O-phosphonato-L-homoserine(2-) → phosphate + L-threonine in the cytosol. Threonine Synthase (EC 4.2.3.1), encoded by 565649.5.1228.peg. KEGG R01466; MetaNetX MNXR104846.
- 3-Phospho-D-glycerate + NAD+ ⇌ 3-phosphonatooxypyruvate(3-) + H+ + NADH in the cytosol. 3-Phospho-D-glycerateNAD+ 2-oxidoreductase (EC 1.1.1.95), encoded by 565649.5.265.peg. MetaNetX MNXR4184.
- Pyruvate + L-serine ⇌ L-alanine + 3-hydroxypyruvate in the cytosol. serine-pyruvate aminotransferase (EC 2.6.1.51), encoded by EFKG_RS05465 and EFKG_RS05465. KEGG R00585; MetaNetX MNXR104504.

Genes: 565649.5.2229_2.peg, 565649.5.607.peg, WP_002377344.1, WP_002363984.1, EFKG_RS14520, EFKG_RS13555, EFKG_RS08000, WP_002375532.1, EFKG_RS06100, EFKG_RS11355, WP_025187279.1, EFKG_RS0104020, 565649.5.2558.peg, 565649.5.1227.peg, 565649.5.1229_6.peg, 565649.5.265.peg, EFKG_RS05465, 565649.5.1228.peg